One subsystem of AGORA2 Blautia gnavus ERR1203926, a genome-scale metabolic model of Blautia gnavus ERR1203926, version 2.01: 11 reactions and 9 genes.

reaction | equation | compartment | EC | gene rule | PMID
Cytosine Deaminase | cytosine + Water + proton → Ammonium + uracil | cytosol | 3.5.4.1 | ERR1203926.contigs.RAST.CDS.2942 | -
Pyrimidine-Nucleoside Phosphorylase (Uracil) | hydrogenphosphate + Uridine ⇌ alpha-D-Ribose 1-phosphate + uracil | cytosol | 2.4.2.2, 2.4.2.3 | ERR1203926.contigs.RAST.CDS.1877 or (ERR1203926.contigs.RAST.CDS.1952 or ERR1203926.contigs.RAST.CDS.2998) | -
pyrimidine nucleoside phosphorylase cytosine | cytosine + alpha-D-Ribose 1-phosphate ⇌ Cytidine + hydrogenphosphate | cytosol | 2.4.2.2 | ERR1203926.contigs.RAST.CDS.1877 | -
Cytidine Deaminase | Cytidine + Water + proton → Ammonium + Uridine | cytosol | 3.5.4.5 | ERR1203926.contigs.RAST.CDS.1872 | -
DCMP Deaminase | dCMP + Water + proton ⇌ dUMP + Ammonium | cytosol | 3.5.4.12 | ERR1203926.contigs.RAST.CDS.338 | -
Deoxycytidine Deaminase | Deoxycytidine + Water + proton → Deoxyuridine + Ammonium | cytosol | 3.5.4.5 | ERR1203926.contigs.RAST.CDS.1872 | -
Dihydropyrimidinase (5, 6-Dihydrouracil) | 5,6-dihydrouracil + Water → N-carbamoyl-beta-alaninate + proton | cytosol | 3.5.2.2 | ERR1203926.contigs.RAST.CDS.626 | -
Dihydropyrimidinase (Dihydrothymine) | 5,6-dihydrothymine + Water → 3-Ureidoisobutyrate + proton | cytosol | 3.5.2.2 | ERR1203926.contigs.RAST.CDS.626 | -
DUTP Diphosphatase | dUTP + Water → dUMP + proton + Diphosphate | cytosol | 3.6.1.-, 3.6.1.23, 3.6.1.9 | ERR1203926.contigs.RAST.CDS.2273 | -
5-Methylcytosine aminohydrolase | 5-Methylcytosine + Water + proton → Ammonium + Thymine | cytosol | 3.5.4.1 | ERR1203926.contigs.RAST.CDS.2942 | -
P1,P4-Bis(5-nucleosyl)-tetraphosphate nucleotidohydrolase | Water + P1,P4-Bis(5-uridyl) tetraphosphate; UppppU ⇌ 2 proton + UMP + UTP | cytosol | 3.6.1.17 | ERR1203926.contigs.RAST.CDS.649 | -

Genes: ERR1203926.contigs.RAST.CDS.2942, ERR1203926.contigs.RAST.CDS.1872, ERR1203926.contigs.RAST.CDS.338, ERR1203926.contigs.RAST.CDS.626, ERR1203926.contigs.RAST.CDS.2273, ERR1203926.contigs.RAST.CDS.1877, ERR1203926.contigs.RAST.CDS.1952, ERR1203926.contigs.RAST.CDS.2998, ERR1203926.contigs.RAST.CDS.649

Subsystem: Pyrimidine catabolism